A KEGG organism pathway
Organism: Peribacillus sp. S4 (Prokaryotes > Bacteria > Bacilli > Peribacillus)
The steps and any description are KEGG's general ones. This genome's genes are matched to them by orthology.
Only part of this genome's gene assignments is listed here.

## Reactions
- Oxaloacetate + Propanoyl-CoA <=> 2-Methylcitrate. 2-Methylcitrate + CoA <=> Propanoyl-CoA + Oxaloacetate + H2O (R00931, EC 2.3.3.5). Catalysed by 2-methylcitrate synthase: citZ (ACJ9PY_19270).
- (Z)-But-2-ene-1,2,3-tricarboxylate <=> (2S,3R)-3-Hydroxybutane-1,2,3-tricarboxylate. (2S,3R)-3-Hydroxybutane-1,2,3-tricarboxylate <=> (Z)-But-2-ene-1,2,3-tricarboxylate + H2O (R04425, EC 4.2.1.99). Catalysed by aconitate hydratase A / 2-methylisocitrate dehydratase: acnA (ACJ9PY_11125).
- (2S,3R)-3-Hydroxybutane-1,2,3-tricarboxylate <=> Succinate. (2S,3R)-3-Hydroxybutane-1,2,3-tricarboxylate <=> Pyruvate + Succinate (R00409, EC 4.1.3.30). Catalysed by isocitrate/methylisocitrate lyase: aceA (ACJ9PY_19285).
- Propanoyl-CoA <=> Propionyladenylate. Propionyladenylate + CoA <=> AMP + Propanoyl-CoA (R00926, EC 6.2.1.1). Catalysed by acetyl-CoA synthetase: mbcS (ACJ9PY_19495), acsA (ACJ9PY_19555).
- Propionyladenylate <=> Propanoate. ATP + Propanoate <=> Diphosphate + Propionyladenylate (R01354, EC 6.2.1.1). Catalysed by acetyl-CoA synthetase: mbcS, acsA.
- Propanoyl phosphate <=> Propanoyl-CoA. Propanoyl-CoA + Orthophosphate <=> Propanoyl phosphate + CoA (R00921, EC 2.3.1.8). Catalysed by phosphate acetyltransferase: pta (ACJ9PY_26170).
- Thiamin diphosphate + 2-Oxobutanoate => 2-(alpha-Hydroxypropyl)thiamine diphosphate. 2-Oxobutanoate + Thiamin diphosphate <=> 2-(alpha-Hydroxypropyl)thiamine diphosphate + CO2 (R10996, EC 1.2.4.4). Catalysed by 2-oxoisovalerate dehydrogenase E1 component subunit beta: ACJ9PY_17185.
- 2-(alpha-Hydroxypropyl)thiamine diphosphate + Enzyme N6-(lipoyl)lysine <=> Enzyme N6-(S-propyldihydrolipoyl)lysine + Thiamin diphosphate (R10997, EC 1.2.4.4). Catalysed by 2-oxoisovalerate dehydrogenase E1 component subunit beta: ACJ9PY_17185.
- Enzyme N6-(dihydrolipoyl)lysine => Enzyme N6-(lipoyl)lysine. Enzyme N6-(dihydrolipoyl)lysine + NAD+ <=> Enzyme N6-(lipoyl)lysine + NADH + H+ (R07618, EC 1.8.1.4). Catalysed by dihydrolipoyl dehydrogenase: lpdA (ACJ9PY_05495), lpdA (ACJ9PY_07455), lpdA (ACJ9PY_12525), lpdA (ACJ9PY_12575), lpdA (ACJ9PY_17195).
- Acetyl-CoA => Malonyl-CoA. ATP + Acetyl-CoA + HCO3- <=> ADP + Orthophosphate + Malonyl-CoA (R00742, EC 6.4.1.2). Catalysed by acetyl-CoA carboxylase carboxyl transferase subunit beta: accD (ACJ9PY_19315).
- Succinate <=> Succinyl-CoA. ATP + Succinate + CoA <=> ADP + Orthophosphate + Succinyl-CoA (R00405, EC 6.2.1.5). Catalysed by succinyl-CoA synthetase alpha subunit: sucD (ACJ9PY_08200); succinyl-CoA synthetase beta subunit: sucC (ACJ9PY_08195).
- 2-Hydroxybutanoic acid <=> 2-Oxobutanoate. 2-Hydroxybutanoic acid + NAD+ <=> 2-Oxobutanoate + NADH + H+ (R01000, EC 1.1.1.27). Catalysed by L-lactate dehydrogenase: ACJ9PY_08875.

This pathway is Propanoate metabolism - Peribacillus sp. S4.
KEGG pathway pers00640
Class: Metabolism > Carbohydrate metabolism
